One subsystem of AGORA2 Escherichia coli 2729250, a genome-scale metabolic model of Escherichia coli 2729250, version 2.01: 12 reactions and 21 genes.

reaction | equation | compartment | EC | gene rule | PMID
Alanyl Aminopeptidase (Cys-Gly) | L-cysteinylglycine + Water -> L-cysteine + Glycine | cytosol | 3.4.11.1, 3.4.11.2, 3.4.11.23, 3.4.13.-, 3.4.13.18 | (WP_001018194.1 or EC2729250_RS00815) or EC2729250_RS23890 or EC2729250_RS13120 or EC2729250_RS05140 or EC2729250_RS01320 or EC2729250_RS13780 or EC2729250_RS23510 | -
Gamma-Glutamylcysteine Synthetase | ATP + L-cysteine + L-glutamate -> ADP + gamma-L-Glutamyl-L-cysteine + proton + hydrogenphosphate | cytosol | 6.3.2.2 | EC2729250_RS14720 or WP_001130622.1 or WP_000611802.1 | -
Glutathione Synthetase | ATP + gamma-L-Glutamyl-L-cysteine + Glycine -> ADP + Reduced glutathione + proton + hydrogenphosphate | cytosol | 6.3.2.3 | EC2729250_RS16345 or WP_000593273.1 | -
Glutathione: 15-HPETE oxidoreductase | 15(S)-HPETE(1-) + 2 Reduced glutathione <-> Oxidized glutathione + Water + (15S)-15-Hydroxy-5,8,11-cis-13-trans-eicosatetraenoate | cytosol | - | WP_001154187.1 or EC2729250_RS09885 | -
glutathione disulfide reductase | 2 Reduced glutathione + Nicotinamide adenine dinucleotide phosphate <-> Oxidized glutathione + proton + Nicotinamide adenine dinucleotide phosphate - reduced | cytosol | 1.8.1.7 | EC2729250_RS25080 | -
Glutathione Peroxidase | 2 Reduced glutathione + Hydrogen peroxide -> Oxidized glutathione + 2 Water | cytosol | 1.11.1.9 | (WP_001154187.1 or EC2729250_RS09885) or (WP_001154187.1 or EC2729250_RS09885) | -
Glutathione:poly(4-glutamyl-cysteinyl)glycine 4-glutamylcysteinyltransferase | (gamma-Glutamylcysteine)n-glycine + Reduced glutathione <-> [Glu(-Cys)]n+1-Gly + Glycine | cytosol | - | WP_000595074.1 | -
5-Oxoproline Amidohydrolase (ATP-Hydrolysing) (Ir) | 5-oxoprolinate + ATP + 2 Water -> ADP + L-glutamate + proton + hydrogenphosphate | cytosol | 3.5.2.9 | WP_000105566.1 or EC2729250_RS16290 | -
(5-Glutamyl)-peptide:amino-acid 5-glutamyltransferase | L-3-Cyanoalanine + L-glutamate + proton <-> gamma-Glutamyl-beta-cyanoalanine + Water | cytosol | 2.3.2.2 | EC2729250_RS19280 | -
(5-Glutamyl)-peptide:amino-acid 5-glutamyltransferase | L-3-Cyanoalanine + L-glutamate + 2 proton -> gamma-Glutamyl-3-aminopropiononitrile + Carbon dioxide + Water | cytosol | 2.3.2.2 | EC2729250_RS19280 | -
Gamma-glutamyltransferase | L-cysteinylglycine + L-glutamate -> Reduced glutathione + Water | cytosol | 2.3.2.2 | EC2729250_RS19280 | -
trypanothione:hydroperoxide oxidoreductase | N1,N8-Bis(glutathionyl)spermidine + Hydroperoxide <-> Water + ROH + Trypanothione disulfide | cytosol | - | WP_001068682.1 | -

Subsystem: Glutathione metabolism